Enterobacter_aerogenes (ChildrenGutMicrobialGEMs): Fructose and mannose metabolism
Organism: Klebsiella aerogenes
6 reactions and 6 genes.

reaction | equation | compartment | EC | gene rule | PMID
rxn01492: ATP:D-fructose-1-phosphate 6-phosphotransferase | ATP + D-fructose-1-phosphate <-> ADP + D-fructose-1,6-bisphosphate | cytosol | 2.7.1.56 | kb|g.55.peg.4126 | -
rxn03886: D-sorbitol-6-phosphate:NAD 2-oxidoreductase | NAD + Sorbitol 6-phosphate <-> H+ + NADH + D-fructose-6-phosphate | cytosol | 1.1.1.140 | kb|g.55.peg.2332 | -
rxn01870: D-Fructose 1-phosphate D-glyceraldehyde-3-phosphate-lyase | D-fructose-1-phosphate <-> Glycerone-phosphate + D-Glyceraldehyde | cytosol | 4.1.2.13 | kb|g.55.peg.4278 | -
rxn01621: L-Rhamnulose-1-phosphate lactaldehyde-lyase | L-Rhamnulose 1-phosphate <-> Glycerone-phosphate + L-Lactaldehyde | cytosol | 4.1.2.19 | kb|g.55.peg.474 | -
rxn01761: L-Rhamnose ketol-isomerase | L-Rhamnose <-> L-Rhamnulose | cytosol | 5.3.1.14 | kb|g.55.peg.187 | -
rxn02161: ATP:L-rhamnulose 1-phosphotransferase | ATP + L-Rhamnulose <-> ADP + L-Rhamnulose 1-phosphate | cytosol | 2.7.1.5 | kb|g.55.peg.182 | -